One subsystem of MD3 (SystemsBioinformatics/pub-data), a genome-scale metabolic model of an organism or community that the file does not name: 6 reactions and 5 genes.

1. Alanine racemase, EC 5.1.1.1
   L-Alanine <-> D-Alanine  (cytosol)
   Genes: BP1221

2. D-Amino acid dehydrogenase, EC 1.4.99.1
   D-Alanine + Flavin adenine dinucleotide oxidized + H2O -> Flavin adenine dinucleotide reduced + Ammonium + Pyruvate  (cytosol)
   Genes: BP1818

3. L-alanine transaminase, EC 2.6.1.2
   2-Oxoglutarate + L-Alanine <-> L-Glutamate + Pyruvate  (cytosol)
   Genes: BP2785

4. L-asparaginase, EC 3.5.1.1, 3.5.1.38, 3.5.5.4
   L-Asparagine + H2O -> L-Aspartate + Ammonium  (cytosol)
   Genes: BP2398

5. Asparagine synthase (glutamine-hydrolysing), EC 6.3.5.4
   L-Aspartate + ATP + L-Glutamine + H2O -> AMP + L-Asparagine + L-Glutamate + H+ + Diphosphate  (cytosol)
   Genes: BP3146

6. Asparagine synthetase, EC 6.3.1.1, 6.3.5.4
   L-Aspartate + ATP + Ammonium -> AMP + L-Asparagine + H+ + Diphosphate  (cytosol)
   Genes: BP3146

Subsystem: Alanine and Aspartate Metabolism